One subsystem of Lactobacillus ceti DSM 22408 (Tjmoutinho/Lactobacillus), a genome-scale metabolic model of Ligilactobacillus ceti DSM 22408: 4 reactions and 2 genes.
The model file names no subsystems; reactions are grouped by the subsystem or pathway that their identifiers have in BiGG, VMH, KEGG or MetaCyc, so a group may be only a fragment of its pathway.

reaction | equation | compartment | EC | gene rule | PMID
5,6,7,8-tetrahydrobiopterin:NAD+ oxidoreductase | NADH + H+ + Dihydrobiopterin <=> NAD + Tetrahydrobiopterin | cytosol | 1.5.1.34, 1.6.99.7 | 1122146_._3_._peg_._496 | -
5,6,7,8-tetrahydrobiopterin:NADP+ oxidoreductase | NADPH + H+ + Dihydrobiopterin <=> NADP + Tetrahydrobiopterin | cytosol | 1.5.1.34 | 1122146_._3_._peg_._496 | -
7,8-dihydropteroate:L-glutamate ligase (ADP-forming) | ATP + L-Glutamate + Dihydropteroate => ADP + Phosphate + H+ + Dihydrofolate | cytosol | 6.3.2.12, 6.3.2.17 | 1122146_._3_._peg_._684 and 1122146_._3_._peg_._684 | -
Tetrahydrofolate:L-glutamate gamma-ligase (ADP-forming) | ATP + L-Glutamate + Tetrahydrofolate => ADP + Phosphate + H+ + THF-L-glutamate | cytosol | 6.3.2.17 | 1122146_._3_._peg_._684 and 1122146_._3_._peg_._684 | -

Subsystem: Folate biosynthesis